A KEGG organism pathway
Organism: Xylella fastidiosa subsp. fastidiosa GB514 (Prokaryotes > Bacteria > other Gammaproteobacteria > Xylella)
Genes are placed on KEGG's reference pathway by orthology. The organism may not use every step.

## Reaction sequence 1
(1) Pyruvate => (S)-2-Acetolactate. (S)-2-Acetolactate + CO2 <=> 2 Pyruvate (R00226, EC 2.2.1.6). Catalysed by acetolactate synthase I/II/III large subunit: XFLM_10970; acetolactate synthase II small subunit: XFLM_10975.
(2) (S)-2-Acetolactate <=> 3-Hydroxy-3-methyl-2-oxobutanoic acid (R05071, EC 1.1.1.86). Catalysed by ketol-acid reductoisomerase: XFLM_10965.
(3) 3-Hydroxy-3-methyl-2-oxobutanoic acid => (R)-2,3-Dihydroxy-3-methylbutanoate. (R)-2,3-Dihydroxy-3-methylbutanoate + NADP+ <=> 3-Hydroxy-3-methyl-2-oxobutanoic acid + NADPH + H+ (R04440, EC 1.1.1.86). Catalysed by ketol-acid reductoisomerase: XFLM_10965.
- Alternative to steps 2-3: (S)-2-Acetolactate => (R)-2,3-Dihydroxy-3-methylbutanoate. (R)-2,3-Dihydroxy-3-methylbutanoate + NADP+ <=> (S)-2-Acetolactate + NADPH + H+ (R04439, EC 1.1.1.86). Catalysed by ketol-acid reductoisomerase: XFLM_10965.
(4) (R)-2,3-Dihydroxy-3-methylbutanoate => 3-Methyl-2-oxobutanoic acid. (R)-2,3-Dihydroxy-3-methylbutanoate <=> 3-Methyl-2-oxobutanoic acid + H2O (R04441, EC 4.2.1.9). Catalysed by dihydroxy-acid dehydratase: XFLM_05630.
(5) 3-Methyl-2-oxobutanoic acid <=> L-Valine. L-Valine + 2-Oxoglutarate <=> 3-Methyl-2-oxobutanoic acid + L-Glutamate (R01214, EC 2.6.1.42). Catalysed by branched-chain amino acid aminotransferase: XFLM_09695.
(6) New starting compound: 2-Oxobutanoate => (S)-2-Aceto-2-hydroxybutanoate. Pyruvate + 2-Oxobutanoate <=> (S)-2-Aceto-2-hydroxybutanoate + CO2 (R08648, EC 2.2.1.6). Catalysed by acetolactate synthase I/II/III large subunit: XFLM_10970; acetolactate synthase II small subunit: XFLM_10975.
(7) (S)-2-Aceto-2-hydroxybutanoate <=> (R)-3-Hydroxy-3-methyl-2-oxopentanoate (R05069, EC 1.1.1.86). Catalysed by ketol-acid reductoisomerase: XFLM_10965.
(8) (R)-3-Hydroxy-3-methyl-2-oxopentanoate => (R)-2,3-Dihydroxy-3-methylpentanoate. (R)-2,3-Dihydroxy-3-methylpentanoate + NADP+ <=> (R)-3-Hydroxy-3-methyl-2-oxopentanoate + NADPH + H+ (R05068, EC 1.1.1.86). Catalysed by ketol-acid reductoisomerase: XFLM_10965.
(9) (R)-2,3-Dihydroxy-3-methylpentanoate => (S)-3-Methyl-2-oxopentanoic acid. (R)-2,3-Dihydroxy-3-methylpentanoate <=> (S)-3-Methyl-2-oxopentanoic acid + H2O (R05070, EC 4.2.1.9). Catalysed by dihydroxy-acid dehydratase: XFLM_05630.
(10) (S)-3-Methyl-2-oxopentanoic acid <=> L-Isoleucine. L-Isoleucine + 2-Oxoglutarate <=> (S)-3-Methyl-2-oxopentanoic acid + L-Glutamate (R02199, EC 2.6.1.42). Catalysed by branched-chain amino acid aminotransferase: XFLM_09695.

## Reaction sequence 2
(1) Oxaloacetate + Acetyl-CoA => Citrate. Citrate + CoA <=> Acetyl-CoA + H2O + Oxaloacetate (R00351, EC 2.3.3.1). Catalysed by citrate synthase: gltA (XFLM_09345).
(2) Citrate => Isocitrate. Citrate <=> cis-Aconitate + H2O (R01325, EC 4.2.1.3). Catalysed by aconitate hydratase: XFLM_06495; aconitate hydratase 2 / 2-methylisocitrate dehydratase: XFLM_06510. Then: Isocitrate <=> cis-Aconitate + H2O (R01900, EC 4.2.1.3). Catalysed by aconitate hydratase: XFLM_06495; aconitate hydratase 2 / 2-methylisocitrate dehydratase: XFLM_06510. Alternatively: Citrate <=> Isocitrate (R01324, EC 4.2.1.3). Catalysed by aconitate hydratase: XFLM_06495; aconitate hydratase 2 / 2-methylisocitrate dehydratase: XFLM_06510.
(3) Isocitrate => 2-Oxoglutarate. Isocitrate + NADP+ <=> Oxalosuccinate + NADPH + H+ (R01899, EC 1.1.1.42). Catalysed by isocitrate dehydrogenase: XFLM_04785. Then: Oxalosuccinate <=> 2-Oxoglutarate + CO2 (R00268, EC 1.1.1.42). Catalysed by isocitrate dehydrogenase: XFLM_04785. Alternatively: Isocitrate + NADP+ <=> 2-Oxoglutarate + CO2 + NADPH + H+ (R00267, EC 1.1.1.42). Catalysed by isocitrate dehydrogenase: XFLM_04785. Alternatively: Isocitrate + NAD+ <=> 2-Oxoglutarate + CO2 + NADH + H+ (R00709, EC 1.1.1.41). Catalysed by isocitrate dehydrogenase (NAD+): XFLM_04360.

## Reaction sequence 3
(1) L-Glutamate => N-Acetyl-L-glutamate. Acetyl-CoA + L-Glutamate <=> CoA + N-Acetyl-L-glutamate (R00259, EC 2.3.1.1). Catalysed by bifunctional N-acetylglutamate synthase/kinase: XFLM_06840.
(2) N-Acetyl-L-glutamate => N-Acetyl-L-glutamate 5-phosphate. ATP + N-Acetyl-L-glutamate <=> ADP + N-Acetyl-L-glutamate 5-phosphate (R02649, EC 2.7.2.8). Catalysed by bifunctional N-acetylglutamate synthase/kinase: XFLM_06840.
(3) N-Acetyl-L-glutamate 5-phosphate => N-Acetyl-L-glutamate 5-semialdehyde. N-Acetyl-L-glutamate 5-semialdehyde + Orthophosphate + NADP+ <=> N-Acetyl-L-glutamate 5-phosphate + NADPH + H+ (R03443, EC 1.2.1.38). Catalysed by N-acetyl-gamma-glutamyl-phosphate reductase: argC (XFLM_06845).
(4) N-Acetyl-L-glutamate 5-semialdehyde => N-Acetylornithine. N-Acetylornithine + 2-Oxoglutarate <=> N-Acetyl-L-glutamate 5-semialdehyde + L-Glutamate (R02283, EC 2.6.1.11). Catalysed by acetylornithine/N-succinyldiaminopimelate aminotransferase: argD (XFLM_08830).
(5) N-Acetylornithine => L-Ornithine. N-Acetylornithine + H2O <=> Acetate + L-Ornithine (R00669, EC 3.5.1.16). Catalysed by acetylornithine deacetylase: XFLM_06835.

## Reaction sequence 4
(1) 3-Methyl-2-oxobutanoic acid + Acetyl-CoA => alpha-Isopropylmalate. alpha-Isopropylmalate + CoA <=> Acetyl-CoA + 3-Methyl-2-oxobutanoic acid + H2O (R01213, EC 2.3.3.13). Catalysed by 2-isopropylmalate synthase: XFLM_10985.
(2) alpha-Isopropylmalate => (2R,3S)-3-Isopropylmalate. alpha-Isopropylmalate <=> 2-Isopropylmaleate + H2O (R03968, EC 4.2.1.33). Catalysed by 3-isopropylmalate/(R)-2-methylmalate dehydratase large subunit: XFLM_01140; 3-isopropylmalate/(R)-2-methylmalate dehydratase small subunit: leuD (XFLM_01135). Then: (2R,3S)-3-Isopropylmalate <=> 2-Isopropylmaleate + H2O (R04001, EC 4.2.1.33). Catalysed by 3-isopropylmalate/(R)-2-methylmalate dehydratase large subunit: XFLM_01140; 3-isopropylmalate/(R)-2-methylmalate dehydratase small subunit: leuD.
(3) (2R,3S)-3-Isopropylmalate => 4-Methyl-2-oxopentanoate. (2R,3S)-3-Isopropylmalate + NAD+ <=> (2S)-2-Isopropyl-3-oxosuccinate + NADH + H+ (R04426, EC 1.1.1.85). Catalysed by 3-isopropylmalate dehydrogenase: XFLM_01130. Then: 4-Methyl-2-oxopentanoate + CO2 <=> (2S)-2-Isopropyl-3-oxosuccinate (R01652). Non-enzymatic.

## Reaction sequence 5 (genes listed for only part of it)
(1) Pyruvate => (R)-2-Methylmalate. Reaction R07399. No gene is listed for this step.
(2) (R)-2-Methylmalate => 2-Methylmaleate. (R)-2-Methylmalate <=> 2-Methylmaleate + H2O (R03896, EC 4.2.1.35). Catalysed by 3-isopropylmalate/(R)-2-methylmalate dehydratase large subunit: XFLM_01140; 3-isopropylmalate/(R)-2-methylmalate dehydratase small subunit: leuD.
(3) 2-Methylmaleate => D-erythro-3-Methylmalate. 2-Methylmaleate + H2O <=> D-erythro-3-Methylmalate (R03898, EC 4.2.1.35). Catalysed by 3-isopropylmalate/(R)-2-methylmalate dehydratase large subunit: XFLM_01140; 3-isopropylmalate/(R)-2-methylmalate dehydratase small subunit: leuD.
(4) D-erythro-3-Methylmalate => 2-Oxobutanoate. 2-Oxobutanoate + CO2 + NADH + H+ <=> D-erythro-3-Methylmalate + NAD+ (R00994, EC 1.1.1.85). Catalysed by 3-isopropylmalate dehydrogenase: XFLM_01130.

## Further reactions
- 4-Phospho-L-aspartate => L-Aspartate 4-semialdehyde. L-Aspartate 4-semialdehyde + Orthophosphate + NADP+ <=> 4-Phospho-L-aspartate + NADPH + H+ (R02291, EC 1.2.1.11). Catalysed by aspartate-semialdehyde dehydrogenase: XFLM_08580.
- 2-Oxoglutarate <=> L-Glutamate. L-Alanine + 2-Oxoglutarate <=> Pyruvate + L-Glutamate (R00258, EC 2.6.1.2). Catalysed by alanine-synthesizing transaminase: XFLM_01220.
- 2-Oxoglutarate => Succinyl-CoA. 2-Oxoglutarate + CoA + NAD+ <=> Succinyl-CoA + CO2 + NADH + H+ (R08549, EC 1.2.1.105). Catalysed by 2-oxoglutarate dehydrogenase E1 component: sucA (XFLM_09420); 2-oxoglutarate dehydrogenase E2 component (dihydrolipoamide succinyltransferase): XFLM_09415.
- 2-Oxoadipate => Glutaryl-CoA. 2-Oxoadipate + CoA + NAD+ <=> Glutaryl-CoA + CO2 + NADH + H+ (R01933, EC 1.2.1.-). Catalysed by 2-oxoglutarate dehydrogenase E2 component (dihydrolipoamide succinyltransferase): XFLM_09415.
- Pyruvate => Acetyl-CoA. Pyruvate + CoA + NAD+ <=> Acetyl-CoA + CO2 + NADH + H+ (R00209, EC 1.2.1.104). Catalysed by pyruvate dehydrogenase E1 component: aceE (XFLM_01725); pyruvate dehydrogenase E2 component (dihydrolipoyllysine-residue acetyltransferase): XFLM_03465.
- 2-Oxobutanoate <=> (S)-2-Aminobutanoate. (S)-2-Aminobutanoate + 2-Oxoglutarate <=> 2-Oxobutanoate + L-Glutamate (R10991, EC 2.6.1.42). Catalysed by branched-chain amino acid aminotransferase: XFLM_09695.
- alpha-Isopropylmalate => (2R,3S)-3-Isopropylmalate. (2R,3S)-3-Isopropylmalate <=> alpha-Isopropylmalate (R10170, EC 4.2.1.33). Catalysed by 3-isopropylmalate/(R)-2-methylmalate dehydratase large subunit: XFLM_01140; 3-isopropylmalate/(R)-2-methylmalate dehydratase small subunit: leuD.
- (2R,3S)-3-Isopropylmalate => 4-Methyl-2-oxopentanoate. (2R,3S)-3-Isopropylmalate + NAD+ <=> 4-Methyl-2-oxopentanoate + CO2 + NADH + H+ (R10052, EC 1.1.1.85). Catalysed by 3-isopropylmalate dehydrogenase: XFLM_01130.
- 4-Methyl-2-oxopentanoate <=> L-Leucine. L-Leucine + 2-Oxoglutarate <=> 4-Methyl-2-oxopentanoate + L-Glutamate (R01090, EC 2.6.1.42). Catalysed by branched-chain amino acid aminotransferase: XFLM_09695.
- 2-(2'-Methylthio)ethylmalic acid <=> 3-(2'-Methylthio)ethylmalic acid (R08620, EC 4.2.1.170). Catalysed by 3-isopropylmalate/(R)-2-methylmalate dehydratase large subunit: XFLM_01140.
- Links 2-Oxo-5-methylthiopentanoic acid and Homomethionine. 2-Oxo-5-methylthiopentanoic acid + L-Amino acid <=> Homomethionine + 2-Oxo acid (R08622, EC 2.6.1.-). Catalysed by branched-chain amino acid aminotransferase: XFLM_09695.
- 2-(3'-Methylthio)propylmalic acid <=> 3-(3'-Methylthio)propylmalic acid (R08624, EC 4.2.1.170). Catalysed by 3-isopropylmalate/(R)-2-methylmalate dehydratase large subunit: XFLM_01140.
- Links 2-Oxo-6-methylthiohexanoic acid and Dihomomethionine. 2-Oxo-6-methylthiohexanoic acid + L-Amino acid <=> Dihomomethionine + 2-Oxo acid (R08626, EC 2.6.1.-). Catalysed by branched-chain amino acid aminotransferase: XFLM_09695.
- 2-(4'-Methylthio)butylmalic acid <=> 3-(4'-Methylthio)butylmalic acid (R08628, EC 4.2.1.170). Catalysed by 3-isopropylmalate/(R)-2-methylmalate dehydratase large subunit: XFLM_01140.
- 2-(5'-Methylthio)pentylmalic acid <=> 3-(5'-Methylthio)pentylmalic acid (R08634, EC 4.2.1.170). Catalysed by 3-isopropylmalate/(R)-2-methylmalate dehydratase large subunit: XFLM_01140.
- 2-(6'-Methylthio)hexylmalic acid <=> 3-(6'-Methylthio)hexylmalic acid (R08641, EC 4.2.1.170). Catalysed by 3-isopropylmalate/(R)-2-methylmalate dehydratase large subunit: XFLM_01140.
- 2-(7'-Methylthio)heptylmalic acid <=> 3-(7'-Methylthio)heptylmalic acid (R08645, EC 4.2.1.170). Catalysed by 3-isopropylmalate/(R)-2-methylmalate dehydratase large subunit: XFLM_01140.

The pathway described above: 2-Oxocarboxylic acid metabolism - Xylella fastidiosa subsp. fastidiosa GB514
KEGG pathway xff01210
Class: Pathway map

2-Oxocarboxylic acids, also called 2-oxo acids and alpha-keto acids, are the most elementary set of metabolites that includes pyruvate (2-oxopropanoate), 2-oxobutanoate, oxaloacetate (2-oxosuccinate) and 2-oxoglutarate. This diagram illustrates the architecture of chain extension and modification reaction modules for 2-oxocarboxylic acids. The chain extension module RM001 is a tricarboxylic pathway where acetyl-CoA derived carbon is used to extend the chain length by one. The chain modification modules RM002 (including RM032) and RM033, together with a reductive amination step (RC00006 or RC00036), generate basic and branched-chain amino acids, respectively. The modification module RM030 is used in the biosynthesis of glucosinolates, a class of plant secondary metabolites, for conversion to oxime followed by addition of thio-glucose moiety. Furthermore, the chain extension from 2-oxoadipate to 2-oxosuberate is followed by coenzyme B biosynthesis in methonogenic archaea.

## Modules complete in this genome
- Valine/isoleucine biosynthesis, pyruvate => valine / 2-oxobutanoate => isoleucine (M00019)
- Ornithine biosynthesis, glutamate => ornithine (M00028)
- Citrate cycle, first carbon oxidation, oxaloacetate => 2-oxoglutarate (M00010)
- Leucine biosynthesis, 2-oxoisovalerate => 2-oxoisocaproate (M00432)
